One subsystem of RXN0569 (YiannisVasilas/Project), a genome-scale metabolic model of an organism or community that the file does not name: 17 reactions and 49 genes.
The model file names no subsystems; reactions are grouped by the subsystem or pathway that their identifiers have in BiGG, VMH, KEGG or MetaCyc, so a group may be only a fragment of its pathway.

- H2O + O-Phospho-L-serine => Orthophosphate + L-Serine in the cytosol. phosphoserine phosphatase (EC 3.1.3.3), encoded by 107_98 or 45_31.
- Glyoxylate + L-Serine <=> Glycine + Hydroxypyruvate in the cytosol. serine-pyruvate aminotransferase/aspartate aminotransferase (EC 2.6.1.45), encoded by 66_23.
- Glycine + Lipoylprotein <=> S-Aminomethyldihydrolipoylprotein + CO2 in the cytosol. glycine dehydrogenase (EC 1.4.4.2), encoded by 79_16 or 110_9 or 6_20 or 66_20.
- Acetyl-CoA + Glycine <=> L-2-Amino-3-oxobutanoicacid + CoA in the cytosol. 2-amino-3-ketobutyrate coenzyme A ligase (EC 2.3.1.29, 2.3.1.37), encoded by 41_13 or 65_42 or 143_5.
- NAD + L-Threonine <=> L-2-Amino-3-oxobutanoicacid + H + NADH in the cytosol. L-threonine 3-dehydrogenase, encoded by 106_1 or 143_6.
- Glycine + H + Succinyl-CoA => 5-Aminolevulinate + CO2 + CoA in the cytosol. 5-aminolevulinate synthase, encoded by 41_13 or 143_5 or 65_42.
- L-Serine => NH3 + Pyruvate in the cytosol. L-serine ammonia-lyase (EC 4.3.1.15, 4.3.1.17, 4.3.1.19), encoded by 126_34 or 132_67 or 17_4.
- L-Serine <=> D-Serine in the cytosol. serine racemase (EC 5.1.1.10, 5.1.1.18), no gene assigned.
- 2-Oxoglutarate + O-Phospho-L-serine <=> 3-Phosphonooxypyruvate + L-Glutamate in the cytosol. phosphoserine aminotransferase (EC 2.6.1.52), encoded by 107_99.
- 3-Phospho-D-glycerate + NAD <=> 3-Phosphonooxypyruvate + H + NADH in the cytosol. D-isomer specific 2-hydroxyacid dehydrogenase, NAD binding subunit (EC 1.1.1.95), encoded by 120_37 or 144_9 or 73_119 or 133_35 or 109_100 or 107_100 or 71_43 or 132_21 or 109_95.
- Betainealdehyde + H2O + NAD <=> Betaine + 2 H + NADH in the cytosol. betaine aldehyde dehydrogenase (EC 1.2.1.8), encoded by 116_5 or 80_9 or 85_13 or 83_13 or 136_10 or 133_82 or 133_40 or 128_112 or 69_15 or 42_13 or 40_33 or 109_10 or 112_147 or 79_32 or 107_40 or 79_33.
- Betaine + L-Homocysteine => N,N-Dimethylglycine + L-Methionine in the cytosol. Betaine-homocysteine S-methyltransferase (EC 2.1.1.5), no gene assigned.
- N,N-Dimethylglycine + FAD + H2O <=> FADH2 + Formaldehyde + Sarcosine in the cytosol. dimethylglycine dehydrogenase, no gene assigned.
- H2O + Oxygen + Sarcosine => Formaldehyde + Glycine + H2O2 in the cytosol. putative sarcosine oxidase (EC 1.5.3.1), encoded by 66_14 or 69_7 or 111_38 or 131_29 or 111_36 or 111_35 or 79_32 or 115_1.
- ATP + L-Homoserine <=> ADP + H + O-Phospho-L-homoserine in the cytosol. Homoserine kinase (EC 2.7.1.39), no gene assigned.
- H2O + O-Phospho-L-homoserine => Orthophosphate + L-Threonine in the cytosol. threonine synthase (EC 4.2.3.1), encoded by 86_3.
- L-Threonine => Acetaldehyde + Glycine in the cytosol. L-threonine aldolase (EC 4.1.2.48, 4.1.2.5), no gene assigned.

Subsystem: Glycine, serine and threonine metabolism